# De Novo Triacylglycerol Biosynthesis TG(18:0/18:4(6Z,9Z,12Z,15Z)/18:4(6Z,9Z,12Z,15Z)) (SMP0074676, PW075692)

Organism: Bos taurus
Category: Metabolic

## Reactions
1. NADH + Dihydroxyacetone phosphate + Hydrogen Ion => NAD + Glycerol 3-phosphate; catalysed by Glycerol-3-phosphate dehydrogenase [NAD(+)], cytoplasmic (GPD1)
2. Stearoyl-CoA + Glycerol 3-phosphate => Coenzyme A + LPA(18:0/0:0); catalysed by Dihydroxyacetone phosphate acyltransferase (GNPAT)
3. Transport: LPA(18:0/0:0) [Mitochondrial Outer Membrane] => LPA(18:0/0:0) [Endoplasmic Reticulum Membrane]
4. LPA(18:0/0:0) + Stearidonoyl-CoA => Coenzyme A + PA(18:0/18:4(6Z,9Z,12Z,15Z)); catalysed by 1-acyl-sn-glycerol-3-phosphate acyltransferase alpha (AGPAT1)
5. Water + PA(18:0/18:4(6Z,9Z,12Z,15Z)) => DG(18:0/18:4(6Z,9Z,12Z,15Z)/0:0) + Phosphate; catalysed by Lipin 1 (LPIN1)
6. DG(18:0/18:4(6Z,9Z,12Z,15Z)/0:0) + Stearidonoyl-CoA => Coenzyme A + TG(18:0/18:4(6Z,9Z,12Z,15Z)/18:4(6Z,9Z,12Z,15Z)); catalysed by Diacylglycerol O-acyltransferase 1 (DGAT1)

## Linked pathways
Glycolysis via Dihydroxyacetone phosphate

## Proteins
Glycerol-3-phosphate dehydrogenase [NAD(+)], cytoplasmic (GPD1, Q5EA88); Dihydroxyacetone phosphate acyltransferase (GNPAT, A4IF87); Lipin 1 (LPIN1, E1BPE8); Diacylglycerol O-acyltransferase 1 (DGAT1, Q8MK44); 1-acyl-sn-glycerol-3-phosphate acyltransferase alpha (AGPAT1, Q95JH2)

## Metabolites
Coenzyme A; DG(18:0/18:4(6Z,9Z,12Z,15Z)/0:0); Dihydroxyacetone phosphate; Glycerol 3-phosphate; Hydrogen Ion; LPA(18:0/0:0); NAD; NADH; PA(18:0/18:4(6Z,9Z,12Z,15Z)); Phosphate; Stearidonoyl-CoA; Stearoyl-CoA; TG(18:0/18:4(6Z,9Z,12Z,15Z)/18:4(6Z,9Z,12Z,15Z)); Water

## Summary
A triglyceride (TG, triacylglycerol, TAG, or triacylglyceride) is an ester derived from glycerol and three fatty acids. Triglycerides are the main constituents of body fat in humans and other animals, as well as vegetable fat. They are also present in the blood to enable the bidirectional transference of adipose fat and blood glucose from the liver, and are a major component of human skin oils (Wikipedia). De novo biosynthesis of triglycerides is also known as the phosphatidic acid pathway, and it is mainly associated with the liver and adipose tissue. All membrane-localized enzymes are coloured dark green in the image. First, dihydroxyacetone phosphate (or glycerone phosphate) from glycolysis is used by the cytosolic enzyme glycerol-3-phosphate dehydrogenase [NAD(+)] to synthesize sn-glycerol 3-phosphate. Second, the mitochondrial outer membrane enzyme glycerol-3-phosphate acyltransferase esterifies an acyl-group to the sn-1 position of sn-glycerol 3-phosphate to form 1-acyl-sn-glycerol 3-phosphate (lysophosphatidic acid or LPA). The next three steps are localized to the endoplasmic reticulum membrane. The enzyme 1-acyl-sn-glycerol-3-phosphate acyltransferase converts LPA into phosphatidic acid (1,2-diacyl-sn-glycerol 3-phosphate) by esterifying an acyl-group to the sn-2 position of the glycerol backbone. Next, magnesium-dependent phosphatidate phosphatase catalyzes the conversion of phosphatidic acid into diacylglycerol. Last, the enzyme diacylglycerol O-acyltransferase synthesizes triacylglycerol from diacylglycerol and a fatty acyl-CoA.